One subsystem of Path2Models BMID000000142326, a genome-scale metabolic model of Natronococcus occultus SP4: 17 reactions and 14 genes.
The model assigns no subsystems; reactions are grouped by the KEGG pathway of their KEGG reaction, so a group may be only a fragment of its pathway. Arrows are two-way because the pipeline did not curate directions.

1. alpha-D-Glucose 6-phosphate ketol-isomerase, EC 5.3.1.9
   beta-D-fructofuranose 6-phosphate(2-) <-> alpha-D-glucose 6-phosphate(2-)  (intracellular)
   Genes: NATOC_RS03830 [Natoc_0796]
   KEGG R02740

2. alpha-D-Glucose 1-phosphate 1,6-phosphomutase, EC 5.4.2.10, 5.4.2.2, 5.4.2.5, 5.4.2.6, 5.4.2.8
   alpha-D-glucose 6-phosphate(2-) <-> alpha-D-glucose 1-phosphate(2-)  (intracellular)
   Genes: glmM [Natoc_3931]
   KEGG R00959

3. ATP:alpha-D-glucose 6-phosphotransferase, EC 2.7.1.1, 2.7.1.2
   H(+) + alpha-D-glucose 6-phosphate(2-) + ADP <-> ATP + alpha-D-glucose  (intracellular)
   Genes: NATOC_RS10205 [Natoc_2130]
   KEGG R01786

4. sucrose alpha-glucohydrolase, EC 3.2.1.20, 3.2.1.21, 3.2.1.22, 3.2.1.26, 3.2.1.48
   sucrose + H2O <-> beta-D-fructofuranose + alpha-D-glucose  (intracellular)
   Genes: NATOC_RS17210 [Natoc_3598]
   KEGG R00802, R06088

5. D-Glucoside glucohydrolase, EC 3.2.1.21
   H2O + D-glucoside <-> a primary alcohol + alpha-D-glucose  (intracellular)
   Genes: NATOC_RS07385 [Natoc_1547] or NATOC_RS15085 [Natoc_3156]
   KEGG R03527

6. alpha-D-Glucose 6-phosphate phosphohydrolase, EC 3.1.3.9
   H2O + alpha-D-glucose 6-phosphate(2-) <-> phosphate + alpha-D-glucose  (intracellular)
   Genes: NATOC_RS10205 [Natoc_2130]
   KEGG R01788

7. ATP:D-fructose 6-phosphotransferase, EC 2.7.1.1, 2.7.1.4
   H(+) + ADP + beta-D-fructofuranose 6-phosphate(2-) <-> beta-D-fructofuranose + ATP  (intracellular)
   Genes: NATOC_RS12510 [Natoc_2608]
   KEGG R00760, R00867

8. Sucrose 6-phosphate fructohydrolase, EC 3.2.1.26, 3.2.1.-
   H2O + Sucrose 6-phosphate <-> beta-D-fructofuranose + alpha-D-glucose 6-phosphate(2-)  (intracellular)
   Genes: NATOC_RS17210 [Natoc_3598]
   KEGG R03921

9. UDPglucose:D-glucose-6-phosphate 1-alpha-D-glucosyltransferase, EC 2.4.1.15
   H(+) + UDP + alpha,alpha-trehalose 6-phosphate(2-) <-> alpha-D-glucose 6-phosphate(2-) + UDP-D-glucose(2-)  (intracellular)
   Genes: NATOC_RS15460 [Natoc_3238]
   KEGG R02737, R06226

10. UDP-glucose:NAD+ 6-oxidoreductase, EC 1.1.1.22
   H2O + UDP-D-glucose(2-) + 2 NAD(+) <-> 3 H(+) + 2 NADH(2-) + UDP-alpha-D-glucuronate(3-)  (intracellular)
   Genes: aglM [Natoc_3027]
   KEGG R00286

11. Trehalose-6-phosphate phosphohydrolase, EC 3.1.3.12
   H2O + alpha,alpha-trehalose 6-phosphate(2-) <-> alpha,alpha-trehalose + phosphate  (intracellular)
   Genes: otsB [Natoc_3237]
   KEGG R02778, R06228

12. alpha,alpha-trehalose glucohydrolase, EC 3.2.1.28
   alpha,alpha-trehalose + H2O <-> 2 D-glucopyranose  (intracellular)
   Genes: treF [Natoc_0657]
   KEGG R00010, R06103

13. Sucrose:2,1-beta-D-fructan 1-beta-D-fructosyltransferase, EC 2.4.1.10
   sucrose + Levan <-> D-glucopyranose + Levan  (intracellular)
   Genes: NATOC_RS17215 [Natoc_3599]
   KEGG R05140, R06079

14. ADP-glucose: D-glucose 1-alpha-D-glucosyltransferase, EC 2.4.1.245
   H(+) + alpha,alpha-trehalose + ADP <-> D-glucopyranose + ADP-D-glucose  (intracellular)
   Genes: NATOC_RS18640 [Natoc_3903]
   KEGG R08946

15. 1,4-beta-D-Glucan glucohydrolase, EC 3.2.1.21
   H2O + Cellulose <-> beta-D-glucose + Cellulose  (intracellular)
   Genes: NATOC_RS07385 [Natoc_1547] or NATOC_RS15085 [Natoc_3156]
   KEGG R02887, R06077

16. cellobiose glucohydrolase, EC 3.2.1.21
   H2O + cellobiose <-> 2 beta-D-glucose  (intracellular)
   Genes: NATOC_RS07385 [Natoc_1547] or NATOC_RS15085 [Natoc_3156]
   KEGG R00026

17. 1,4-(1,3;1,4)-beta-D-Glucan 4-glucanohydrolase, EC 3.2.1.4, 3.2.1.91
   H2O + Cellulose <-> cellobiose + Cellulose  (intracellular)
   Genes: NATOC_RS02625 [Natoc_0547]
   KEGG R02886

Genes: NATOC_RS03830, glmM, NATOC_RS10205, aglM, NATOC_RS12510, NATOC_RS07385, NATOC_RS15085, NATOC_RS17210, NATOC_RS02625, NATOC_RS15460, otsB, treF, NATOC_RS17215, NATOC_RS18640

Subsystem: Starch and sucrose metabolism